One subsystem of 123 (SBRG/bigg_models), a genome-scale metabolic model of an organism or community that the file does not name: 38 reactions and 29 genes.

reaction | equation | compartment | EC | gene rule | PMID
D-alanine-D-alanine dipeptidase | H2O + D-Alanyl-D-alanine => 2 D-Alanine | cytosol | 3.4.13.22 | EC55989_1620 | -
Murein D,D-endopeptidase (murein3px4p) (periplasm) | H2O + two disacharide linked murein units, tripeptide crosslinked tetrapeptide (A2pm->D-ala) (middle of chain) => two linked disacharide tetrapeptide and tripeptide murein units (uncrosslinked, middle of chain) | periplasm | - | EC55989_3600 or EC55989_2572 or EC55989_2384 | -
Murein lytic transglycosylase (murein4p3p) (periplasm) | two linked disacharide tetrapeptide and tripeptide murein units (uncrosslinked, middle of chain) => N-Acetyl-D-glucosamine(anhydrous)N-Acetylmuramyl-tetrapeptide + N-Acetyl-D-glucosamine(anhydrous)N-Acetylmuramyl-tripeptide | periplasm | - | EC55989_1289 or EC55989_2845 or EC55989_3256 or EC55989_5054 or EC55989_3092 or EC55989_2963 | -
N-Acetyl-D-glucosamine(anhydrous)N-Acetylmuramyl-tripeptide amidase (periplasm) | H2O + N-Acetyl-D-glucosamine(anhydrous)N-Acetylmuramyl-tripeptide => N-Acetyl-D-glucosamine(anhydrous)N-Acetylmuramic acid + L-alanine-D-glutamate-meso-2,6-diaminoheptanedioate | periplasm | - | EC55989_2724 or EC55989_3093 or EC55989_4724 | -
Tripeptide (LalaDgluMdap) transport via ABC system (periplasm) | ATP [cytosol] + H2O [cytosol] + L-alanine-D-glutamate-meso-2,6-diaminoheptanedioate [periplasm] => Phosphate [cytosol] + H+ [cytosol] + ADP [cytosol] + L-alanine-D-glutamate-meso-2,6-diaminoheptanedioate [cytosol] | several | - | EC55989_1494 and EC55989_1341 and EC55989_1342 and EC55989_1343 and EC55989_1344 | -
L-alanyl-gamma-D-glutamyl-meso-diaminopimelate hydrolase | L-alanine-D-glutamate-meso-2,6-diaminoheptanedioate + H2O => L-alanine-D-glutamate + meso-2,6-Diaminoheptanedioate | cytosol | - | EC55989_1490 | -
L-alanyl-gamma-glutamate epimerase | L-alanine-D-glutamate <=> L-alanine-L-glutamate | cytosol | 5.1.1.20 | EC55989_1489 | -
L-alanyl-gamma-L-glutamate peptidase | L-alanine-L-glutamate + H2O => L-Alanine + L-Glutamate | cytosol | 3.4.13.18 | EC55989_0261 | -
UDP-N-acetylmuramate:L-alanyl-gamma-D-glutamyl-meso-diaminopimelate ligase | ATP + L-alanine-D-glutamate-meso-2,6-diaminoheptanedioate + UDP-N-acetylmuramate => Phosphate + ADP + UDP-N-acetylmuramoyl-L-alanyl-D-gamma-glutamyl-meso-2,6-diaminopimelate + H+ | cytosol | - | EC55989_4791 | -
GlcNAc-anhMurNAc transport in via proton symport (periplasm) | H+ [periplasm] + N-Acetyl-D-glucosamine(anhydrous)N-Acetylmuramic acid [periplasm] => N-Acetyl-D-glucosamine(anhydrous)N-Acetylmuramic acid [cytosol] + H+ [cytosol] | several | - | EC55989_0447 | -
N-Acetyl-D-glucosamine(anhydrous)N-Acetylmuramyl beta -1,4-N-acetylglucosaminidase | N-Acetyl-D-glucosamine(anhydrous)N-Acetylmuramic acid + H2O => 1,6-anhydrous-N-Acetylmuramate + N-Acetyl-D-glucosamine | cytosol | - | EC55989_1219 | -
N-acetylglucosamine kinase | ATP + N-Acetyl-D-glucosamine => N-Acetyl-D-glucosamine 6-phosphate + ADP + H+ | cytosol | 2.7.1.59 | EC55989_1231 | -
1,6-anhydrous-N-Acetylmuramate kinase | 1,6-anhydrous-N-Acetylmuramate + H2O + ATP => N-acetylmuramate 6-phosphate + H+ + ADP | cytosol | - | EC55989_1808 | -
GlcNAc-anhMurNAc tripeptide transport in via proton symport (periplasm) | H+ [periplasm] + N-Acetyl-D-glucosamine(anhydrous)N-Acetylmuramyl-tripeptide [periplasm] => N-Acetyl-D-glucosamine(anhydrous)N-Acetylmuramyl-tripeptide [cytosol] + H+ [cytosol] | several | - | EC55989_0447 | -
N-Acetyl-D-glucosamine(anhydrous)N-Acetylmuramyl-tripeptide amidase | H2O + N-Acetyl-D-glucosamine(anhydrous)N-Acetylmuramyl-tripeptide => N-Acetyl-D-glucosamine(anhydrous)N-Acetylmuramic acid + L-alanine-D-glutamate-meso-2,6-diaminoheptanedioate | cytosol | - | EC55989_0103 | -
N-Acetyl-D-glucosamine(anhydrous)N-Acetylmuramyl-tripeptide beta -1,4-N-acetylglucosaminidase | H2O + N-Acetyl-D-glucosamine(anhydrous)N-Acetylmuramyl-tripeptide => N-Acetyl-D-glucosamine + 1,6-anhydrous-N-Acetylmuramyl-tripeptide | cytosol | - | EC55989_1219 | -
Anhydrous-N-Acetylmuramyl-tripeptide amidase | 1,6-anhydrous-N-Acetylmuramyl-tripeptide + H2O => L-alanine-D-glutamate-meso-2,6-diaminoheptanedioate + 1,6-anhydrous-N-Acetylmuramate | cytosol | - | EC55989_0103 | -
N-Acetyl-D-glucosamine(anhydrous)N-Acetylmuramyl-tetrapeptide amidase (periplasm) | H2O + N-Acetyl-D-glucosamine(anhydrous)N-Acetylmuramyl-tetrapeptide => L-alanine-D-glutamate-meso-2,6-diaminoheptanedioate-D-alanine + N-Acetyl-D-glucosamine(anhydrous)N-Acetylmuramic acid | periplasm | - | EC55989_2724 or EC55989_3093 or EC55989_4724 | -
Tetrapeptide L,D-carboxypeptidase (periplasm) | L-alanine-D-glutamate-meso-2,6-diaminoheptanedioate-D-alanine + H2O => D-Alanine + L-alanine-D-glutamate-meso-2,6-diaminoheptanedioate | periplasm | - | - | -
Tetrapeptide (LalaDgluMdapDala) transport via ABC system (periplasm) | ATP [cytosol] + H2O [cytosol] + L-alanine-D-glutamate-meso-2,6-diaminoheptanedioate-D-alanine [periplasm] => Phosphate [cytosol] + ADP [cytosol] + L-alanine-D-glutamate-meso-2,6-diaminoheptanedioate-D-alanine [cytosol] + H+ [cytosol] | several | - | EC55989_1340 and EC55989_1341 and EC55989_1342 and EC55989_1343 and EC55989_1344 | -
Tetrapeptide L,D-carboxypeptidase | L-alanine-D-glutamate-meso-2,6-diaminoheptanedioate-D-alanine + H2O => L-alanine-D-glutamate-meso-2,6-diaminoheptanedioate + D-Alanine | cytosol | - | EC55989_1288 | -
UDP-N-acetylmuramate:L-alanyl-gamma-D-glutamyl-meso-diaminopimelate-D-alanine ligase | L-alanine-D-glutamate-meso-2,6-diaminoheptanedioate-D-alanine + ATP + UDP-N-acetylmuramate => Phosphate + UDP-N-acetylmuramoyl-L-alanyl-D-gamma-glutamyl-meso-2,6-diaminopimelate-D-alanine + H+ + ADP | cytosol | - | EC55989_4791 | -
UDP-N-acetylmuramoyl-L-alanyl-D-gamma-glutamyl-meso-2,6-diaminopimelate-D-alanine L,D-carboxypeptidase | H2O + UDP-N-acetylmuramoyl-L-alanyl-D-gamma-glutamyl-meso-2,6-diaminopimelate-D-alanine => UDP-N-acetylmuramoyl-L-alanyl-D-gamma-glutamyl-meso-2,6-diaminopimelate + D-Alanine | cytosol | - | EC55989_1288 | -
N-Acetyl-D-glucosamine(anhydrous)N-Acetylmuramyl-tetrapeptide L,D-carboxypeptidase (periplasmic) | H2O + N-Acetyl-D-glucosamine(anhydrous)N-Acetylmuramyl-tetrapeptide => D-Alanine + N-Acetyl-D-glucosamine(anhydrous)N-Acetylmuramyl-tripeptide | periplasm | - | - | -
GlcNAc-anhMurNAc tetrapeptide transport in via proton symport (periplasm) | N-Acetyl-D-glucosamine(anhydrous)N-Acetylmuramyl-tetrapeptide [periplasm] + H+ [periplasm] => H+ [cytosol] + N-Acetyl-D-glucosamine(anhydrous)N-Acetylmuramyl-tetrapeptide [cytosol] | several | - | EC55989_0447 | -
N-Acetyl-D-glucosamine(anhydrous)N-Acetylmuramyl-tetrapeptide amidase | N-Acetyl-D-glucosamine(anhydrous)N-Acetylmuramyl-tetrapeptide + H2O => L-alanine-D-glutamate-meso-2,6-diaminoheptanedioate-D-alanine + N-Acetyl-D-glucosamine(anhydrous)N-Acetylmuramic acid | cytosol | - | EC55989_0103 | -
N-Acetyl-D-glucosamine(anhydrous)N-Acetylmuramyl-tetrapeptide L,D-carboxypeptidase | H2O + N-Acetyl-D-glucosamine(anhydrous)N-Acetylmuramyl-tetrapeptide => N-Acetyl-D-glucosamine(anhydrous)N-Acetylmuramyl-tripeptide + D-Alanine | cytosol | - | EC55989_1288 | -
N-Acetyl-D-glucosamine(anhydrous)N-Acetylmuramyl-tetrapeptide beta -1,4-N-acetylglucosaminidase | H2O + N-Acetyl-D-glucosamine(anhydrous)N-Acetylmuramyl-tetrapeptide => N-Acetyl-D-glucosamine + 1,6-anhydrous-N-Acetylmuramyl-tetrapeptide | cytosol | - | EC55989_1219 | -
Anhydrous-N-Acetylmuramyl-tetrapeptide amidase | 1,6-anhydrous-N-Acetylmuramyl-tetrapeptide + H2O => 1,6-anhydrous-N-Acetylmuramate + L-alanine-D-glutamate-meso-2,6-diaminoheptanedioate-D-alanine | cytosol | - | EC55989_0103 | -
Anhydrous-N-Acetylmuramyl-tetrapeptide L,D-carboxypeptidase | H2O + 1,6-anhydrous-N-Acetylmuramyl-tetrapeptide => 1,6-anhydrous-N-Acetylmuramyl-tripeptide + D-Alanine | cytosol | - | EC55989_1288 | -
Murein D,D-endopeptidase (murein5px4p) (periplasm) | two disacharide linked murein units, pentapeptide crosslinked tetrapeptide (A2pm->D-ala) (middle of chain) + H2O => two linked disacharide pentapeptide and tetrapeptide murein units (uncrosslinked, middle of chain) | periplasm | - | EC55989_3600 or EC55989_2572 or EC55989_2384 | -
Murein D,D-endopeptidase (murein4px4px4p) (periplasm) | three disacharide linked murein units (tetrapeptide crosslinked tetrapeptide (A2pm->D-ala) & tetrapeptide corsslinked tetrapeptide (A2pm->D-ala)) (middle of chain) + H2O => three disacharide linked murein units (tetrapeptide crosslinked tetrapeptide (A2pm->D-ala), one uncrosslinked tetrapaptide) (middle of chain) | periplasm | - | EC55989_3600 or EC55989_2572 or EC55989_2384 | -
Murein lytic transglycosylase (murein4px4p4p) (periplasm) | three disacharide linked murein units (tetrapeptide crosslinked tetrapeptide (A2pm->D-ala), one uncrosslinked tetrapaptide) (middle of chain) => two disacharide linked murein units, tetrapeptide corsslinked tetrapeptide (A2pm->D-ala) (middle of chain) + N-Acetyl-D-glucosamine(anhydrous)N-Acetylmuramyl-tetrapeptide | periplasm | - | EC55989_2963 or EC55989_1289 or EC55989_3256 or EC55989_2845 or EC55989_5054 or EC55989_3092 | -
Murein D,D-endopeptidase (murein4px4p) (periplasm) | two disacharide linked murein units, tetrapeptide corsslinked tetrapeptide (A2pm->D-ala) (middle of chain) + H2O => two linked disacharide tetrapeptide murein units (uncrosslinked, middle of chain) | periplasm | - | EC55989_3600 or EC55989_2572 or EC55989_2384 | -
Murein lytic transglycosylase (murein4p4p) (periplasm) | two linked disacharide tetrapeptide murein units (uncrosslinked, middle of chain) => 2 N-Acetyl-D-glucosamine(anhydrous)N-Acetylmuramyl-tetrapeptide | periplasm | - | EC55989_2845 or EC55989_3256 or EC55989_5054 or EC55989_3092 or EC55989_2963 or EC55989_1289 | -
Murein L,D-endopeptidase (murein3px3p) (periplasm) | two disacharide linked murein units, tripeptide crosslinked tripeptide (A2pm->A2pm) (middle of chain) + H2O => two linked disacharide tripeptide murein units (uncrosslinked, middle of chain) | periplasm | - | - | -
Murein lytic transglycosylase (murein3p3p) (periplasm) | two linked disacharide tripeptide murein units (uncrosslinked, middle of chain) => 2 N-Acetyl-D-glucosamine(anhydrous)N-Acetylmuramyl-tripeptide | periplasm | - | EC55989_1289 or EC55989_3256 or EC55989_2845 or EC55989_5054 or EC55989_3092 or EC55989_2963 | -
Murein L,D-endopeptidase (murein5px3p) (periplasm) | two disacharide linked murein units, pentapeptide corsslinked tripeptide (A2pm->A2pm) (middle of chain) + H2O => two linked disacharide pentapeptide and tripeptide murein units (uncrosslinked, middle of chain) | periplasm | - | - | -

Genes: EC55989_1494, EC55989_1341, EC55989_1342, EC55989_1343, EC55989_1344, EC55989_1288, EC55989_1340, EC55989_1231, EC55989_0103, EC55989_2724, EC55989_3093, EC55989_4724, EC55989_1219, EC55989_0447, EC55989_1620, EC55989_1489, EC55989_1808, EC55989_1490, EC55989_0261, EC55989_3600, EC55989_2572, EC55989_2384, EC55989_2845, EC55989_3256, EC55989_5054, EC55989_3092, EC55989_2963, EC55989_1289, EC55989_4791

Subsystem: Murein Recycling